One subsystem of Klebsiella_pneumoniae_subsp._pneumoniae_HS11286_Metacyc (JunGeng/Microbiota-D3), a genome-scale metabolic model of Klebsiella pneumoniae subsp. pneumoniae HS11286: 3 reactions and 10 genes.

1. gallate decarboxylase, EC 4.1.1.59
   gallate + H+ <=> CO2 + pyrogallol  (system)
   Genes: KPHS_20400 or KPHS_41730

2. acetate kinase, EC 2.7.2.1
   acetate + ATP <=> acetyl phosphate + ADP  (system)
   Genes: KPHS_33820 or KPHS_37540 or KPHS_38640 or KPHS_38650 or KPHS_42850

3. phosphate acetyltransferase;phosphotransacetylase, EC 2.3.1.8
   acetyl-CoA + phosphate <=> acetyl phosphate + coenzyme A  (system)
   Genes: KPHS_37550 or KPHS_38620 or KPHS_42750

Genes: KPHS_20400, KPHS_41730, KPHS_33820, KPHS_37540, KPHS_38640, KPHS_38650, KPHS_42850, KPHS_37550, KPHS_38620, KPHS_42750

Subsystem: gallate degradation III (anaerobic)